Terpenoid backbone biosynthesis in Serratia sp. AS13
Subsystem of Path2Models BMID000000142386, a genome-scale metabolic model of Serratia sp. AS13. It holds 15 reactions and 13 genes.
The model assigns no subsystems; reactions are grouped by the KEGG pathway of their KEGG reaction, so a group may be only a fragment of its pathway. Arrows are two-way because the pipeline did not curate directions.

1. 1-Deoxy-D-xylulose-5-phosphate pyruvate-lyase (carboxylating) (MNXR1819_i), EC 2.2.1.7
   H(+) + pyruvate + D-glyceraldehyde 3-phosphate <=> CO(2) + 1-deoxy-D-xylulose 5-phosphate(2-)  (intracellular)
   Genes: SerAS13_0991 or SerAS13_2202

2. 1-Deoxy-D-xylulose-5-phosphate isomeroreductase (MNXR1818_i), EC 1.1.1.267
   H(+) + NADPH + 1-deoxy-D-xylulose 5-phosphate(2-) <=> 2-C-methyl-D-erythritol 4-phosphate(2-) + NADP(+)  (intracellular)
   Genes: SerAS13_3976

3. CTP: 2-C-Methyl-D-erythritol 4-phosphate cytidylyltransferase (MNXR3483_i), EC 2.7.7.60
   H(+) + diphosphate(3-) + 4-CDP-2-C-methyl-D-erythritol(2-) <=> H(+) + 2-C-methyl-D-erythritol 4-phosphate(2-) + CTP(3-)  (intracellular)
   Genes: SerAS13_0750

4. dimethyallyl diphosphate:NADP+ oxidoreductase (MNXR57608_i), EC 1.17.1.2
   Dimethylallyl diphosphate + H2O + NADP(+) <=> H(+) + NADPH + 1-hydroxy-2-methyl-2-(E)-butenyl 4-diphosphate  (intracellular)
   Genes: SerAS13_0641

5. (E)-4-hydroxy-3-methylbut-2-en-1-yl-diphosphate:oxidized ferredoxin oxidoreductase (hydrating) (MNXR57061_i), EC 1.17.7.1
   H(+) + 2-C-methyl-D-erythritol 2,4-cyclic diphosphate(2-) + 2 reduced ferredoxin <=> 2 oxidized ferredoxin + H2O + 1-hydroxy-2-methyl-2-(E)-butenyl 4-diphosphate  (intracellular)
   Genes: SerAS13_3814

6. R08210 (MNXR55241_i), EC 1.17.1.2
   Dimethylallyl diphosphate + H2O + NAD(+) <=> H(+) + NADH(2-) + 1-hydroxy-2-methyl-2-(E)-butenyl 4-diphosphate  (intracellular)
   Genes: SerAS13_0641

7. isopentenyl-diphosphate:NAD(P)+ oxidoreductase (MNXR57060_i), EC 1.17.1.2
   H2O + NADP(+) + Isopentenyl diphosphate <=> H(+) + NADPH + 1-hydroxy-2-methyl-2-(E)-butenyl 4-diphosphate  (intracellular)
   Genes: SerAS13_0641

8. isopentenyl-diphosphate:NAD+ oxidoreductase (MNXR55660_i), EC 1.17.1.2
   H2O + NAD(+) + Isopentenyl diphosphate <=> H(+) + NADH(2-) + 1-hydroxy-2-methyl-2-(E)-butenyl 4-diphosphate  (intracellular)
   Genes: SerAS13_0641

9. ATP:4-(Cytidine 5'-diphospho)-2-C-methyl-D-erythritol 2-phosphotransferase (MNXR1102_i), EC 2.7.1.148
   H(+) + 4-CDP-2-C-methyl-D-erythritol 2-phosphate + ADP <=> 4-CDP-2-C-methyl-D-erythritol(2-) + ATP  (intracellular)
   Genes: SerAS13_1939

10. 2-Phospho-4-(cytidine 5'-diphospho)-2-C-methyl-D-erythritol CMP-lyase (cyclizing) (MNXR3474_i), EC 4.6.1.12
   4-CDP-2-C-methyl-D-erythritol 2-phosphate <=> 2-C-methyl-D-erythritol 2,4-cyclic diphosphate(2-) + CMP  (intracellular)
   Genes: SerAS13_0751

11. Isopentenyl-diphosphate delta3-delta2-isomerase (MNXR55657_i), EC 5.3.3.2
   Dimethylallyl diphosphate <=> Isopentenyl diphosphate  (intracellular)
   Genes: SerAS13_2143 or SerAS13_2203

12. GPPSYN-RXN (MNXR55238_i), EC 2.5.1.1, 2.5.1.10, 2.5.1.29
   Dimethylallyl diphosphate + Isopentenyl diphosphate <=> Geranyl diphosphate + diphosphate(3-)  (intracellular)
   Genes: SerAS13_0992

13. Geranyl-diphosphate:isopentenyl-diphosphate geranyltrans-transferase (MNXR55607_i), EC 2.5.1.1, 2.5.1.10, 2.5.1.29
   Geranyl diphosphate + Isopentenyl diphosphate <=> diphosphate(3-) + Farnesyl diphosphate  (intracellular)
   Genes: SerAS13_0992

14. (2E,6E)-farnesyl-diphosphate:isopentenyl-diphosphate cistransferase (adding 8 isopentenyl units) (MNXR55990_i), EC 2.5.1.31
   Farnesyl diphosphate + 8 Isopentenyl diphosphate <=> 8 diphosphate(3-) + Undecaprenyl diphosphate  (intracellular)
   Genes: SerAS13_3975

15. (2E,6E)-farnesyl-diphosphate:isopentenyl-diphosphate farnesyltranstransferase (adding 5 isopentenyl units) (MNXR55805_i), EC 2.5.1.90
   Farnesyl diphosphate + 5 Isopentenyl diphosphate <=> 5 diphosphate(3-) + all-trans-Octaprenyl diphosphate  (intracellular)
   Genes: SerAS13_0412